Bacillus subtilis (jmcamza/biotech-strains-gems): Coenzymes and prosthetic groups
Organism: Bacillus subtilis
5 reactions and 6 genes.
The model file names no subsystems; reactions are grouped by the subsystem or pathway that their identifiers have in BiGG, VMH, KEGG or MetaCyc, so a group may be only a fragment of its pathway.

1. 4 amino 5 hydroxymethyl 2 methylpyrimidine synthetase (AHMMPS_1)
   5-amino-1-(5-phospho-D-ribosyl)imidazole + H2O -> 4-Amino-5-hydroxymethyl-2-methylpyrimidine + Glycolaldehyde + 0.5 O2 + Phosphate  (cytosol)
   Genes: WP_013351590.1

2. Biotin synthase (BTS_1), EC 2.8.1.6
   Dethiobiotin + 2 Sulfur -> Biotin + H+ + Hydrogen sulfide  (cytosol)
   Genes: WP_014470339.1

3. Uroporphyrinogen methyltransferase (UPP3MT_2), EC 2.1.1.107
   2 S-Adenosyl-L-methionine + Uroporphyrinogen III -> 2 S-Adenosyl-L-homocysteine + 2 H+ + Dihydrosirohydrochlorin  (cytosol)
   Genes: WP_013350959.1 or WP_014470420.1

4. Sirohydrochlorin dehydrogenase  NAD (SHCHD2_1), EC 1.3.1.76
   NAD+ + Dihydrosirohydrochlorin -> H+ + NADH + Sirohydrochlorin  (cytosol)
   Genes: WP_013352207.1

5. Sirohydrochlorin ferrochetalase (SHCHF_2), EC 4.99.1.4
   Fe2+ + Sirohydrochlorin -> 2 H+ + Siroheme  (cytosol)
   Genes: WP_013352206.1

Genes: WP_013351590.1, WP_014470339.1, WP_013352207.1, WP_013352206.1, WP_013350959.1, WP_014470420.1